One subsystem of AGORA2 Acinetobacter baumannii AB TG2026, a genome-scale metabolic model of Acinetobacter baumannii AB TG2026, version 2.01: 10 reactions and 13 genes.

1. glutamate racemase, EC 5.1.1.3
   D-Glutamate <=> L-glutamate  (cytosol)
   Genes: 1221277.3.2793.peg or 1221277.3.3584.peg

2. L-Alanine Transaminase, EC 2.6.1.2
   2-Oxoglutarate + L-alanine <=> L-glutamate + Pyruvate  (cytosol)
   Genes: 1221277.3.225.peg or 1221277.3.3329.peg

3. Glutamine Synthetase, EC 6.3.1.2
   ATP + L-glutamate + Ammonium => ADP + L-glutamine + H+ + phosphate  (cytosol)
   Genes: 1221277.3.3495_18.peg

4. glutaminase, EC 1.4.1.13, 1.4.7.1, 3.5.1.2, 3.5.1.38, 4.3.3.6, 6.3.4.2, 6.3.5.2, 6.3.5.4, 6.3.5.5
   L-glutamine + H2O => L-glutamate + Ammonium  (cytosol)
   Genes: 1221277.3.3745.peg

5. glutamate dehydrogenase (NADP), EC 1.4.1.4
   L-glutamate + H2O + NADP+ <=> 2-Oxoglutarate + H+ + NADPH + Ammonium  (cytosol)
   Genes: 1221277.3.3433_8.peg

6. 4-aminobutyrate transaminase, EC 2.6.1.19
   4-Aminobutanoate + 2-Oxoglutarate => L-glutamate + Succinic semialdehyde  (cytosol)
   Genes: B774_RS0106630

7. L-Glutamate:NADP+ oxidoreductase (transaminating), EC 1.4.1.13
   2 L-glutamate + NADP+ <=> 2-Oxoglutarate + L-glutamine + H+ + NADPH  (cytosol)
   Genes: B774_RS0117980 and B774_RS0117975

8. glutamate synthase (NADH2), EC 1.4.1.13
   2-Oxoglutarate + L-glutamine + H+ + NADH => 2 L-glutamate + NAD+  (cytosol)
   Genes: 1221277.3.3201_1.peg or 1221277.3.3202_2.peg

9. 1-pyrroline-5-carboxylate dehydrogenase, EC 1.5.1.12
   1-Pyrroline-5-carboxylate + 2 H2O + NAD+ => L-glutamate + H+ + NADH  (cytosol)
   Genes: B774_RS0110945

10. 1-pyrroline-5-carboxylate dehydrogenase, EC 1.5.1.12
   L-Glutamate 5-semialdehyde + H2O + NAD+ => L-glutamate + 2 H+ + NADH  (cytosol)
   Genes: B774_RS0110945

Genes: B774_RS0106630, 1221277.3.225.peg, 1221277.3.3329.peg, 1221277.3.3495_18.peg, 1221277.3.3433_8.peg, 1221277.3.3745.peg, B774_RS0117980, B774_RS0117975, 1221277.3.2793.peg, 1221277.3.3584.peg, 1221277.3.3201_1.peg, 1221277.3.3202_2.peg, B774_RS0110945

Subsystem: Glutamate metabolism